One subsystem of SRR9205809.asm1 (Gibbons-Lab/2021_microbiome_course_data), a genome-scale metabolic model of an organism or community that the file does not name: 3 reactions and 3 genes.
The model file names no subsystems; reactions are grouped by the subsystem or pathway that their identifiers have in BiGG, VMH, KEGG or MetaCyc, so a group may be only a fragment of its pathway.

1. Acetyl-CoA synthetase
   Acetate + ATP + Coenzyme A → Acetyl-CoA + AMP + Diphosphate  (cytosol)
   Genes: k141_49_53

2. Phosphofructokinase (s7p)
   ATP + Sedoheptulose 7-phosphate → ADP + Sedoheptulose 1,7-bisphosphate + H+  (cytosol)
   Genes: k141_49_108

3. Succinate dehydrogenase dehydrogenase (menaquinone 8 as acceptor)
   Flavin adenine dinucleotide oxidized + 2 H+ + Menaquinone 7 + Succinate → Flavin adenine dinucleotide reduced + Fumarate + Menaquinol 7  (cytosol)
   Genes: k141_49_121

Subsystem: Energy Production and Conversion